Pathway: Nonribosomal peptide structures - Bacillus cereus B4264
KEGG pathway bcb01054
Organism: Bacillus cereus B4264 (Prokaryotes > Bacteria > Bacilli > Bacillus)
Projected from a reference pathway through KEGG orthologs, so not all of it need apply to this organism.
Class: Metabolism > Metabolism of terpenoids and polyketides

[Genes]
BCB4264_A2663: aspartate racemase family protein [K01779; EC 5.1.1.13]
